Reactions with no subsystem in an organism or community that the file does not name (part 4 of 5)
Subsystem of model_updatedBiggDatabase (BioSystemsUM/bit-analysis), a genome-scale metabolic model of an organism or community that the file does not name. It holds 669 reactions and 318 genes.

385. atp c+glucys c+gly c→adp c+gthrd c+h c+pi c, EC 6.3.2.3
   gly c Glycine + glucys c Gamma-L-Glutamyl-L-cysteine + atp c ATP C10H12N5O13P3 => pi c Phosphate + adp c ADP C10H12N5O10P2 + h c H+ + gthrd c Reduced glutathione  (cytosol)
   Genes: WP_004572847

386. atp c+gly c+trnagly c→amp c+glytrna c+ppi c, EC 6.1.1.14
   gly c Glycine + trnagly c TRNA(Gly) + atp c ATP C10H12N5O13P3 => amp c AMP C10H12N5O7P + ppi c Diphosphate + glytrna c Glycyl-tRNA(Gly)  (cytosol)

387. dump c+mlthf c→dhf c+dtmp c, EC 2.1.1.45
   mlthf c 5,10-Methylenetetrahydrofolate + dump c DUMP C9H11N2O8P => dtmp c DTMP C10H13N2O8P + dhf c 7,8-Dihydrofolate  (cytosol)
   Genes: WP_011098074

388. dtmp c+h2o c→pi c+thymd c, EC 3.1.3.5, 3.1.3.89, 3.1.3.35
   dtmp c DTMP C10H13N2O8P + h2o c H2O H2O => pi c Phosphate + thymd c Thymidine C10H14N2O5  (cytosol)
   Genes: WP_004084374

389. 3mob c+h2o c+mlthf c→2dhp c+thf c, EC 2.1.2.11
   3mob c 3-Methyl-2-oxobutanoate + mlthf c 5,10-Methylenetetrahydrofolate + h2o c H2O H2O => thf c 5,6,7,8-Tetrahydrofolate + 2dhp c 2-Dehydropantoate  (cytosol)
   Genes: WP_004572960

390. nad c+nadph c→nadh c+nadp c, EC 1.6.1.1, 1.6.1.2, 1.6.1.3
   nadph c Nicotinamide adenine dinucleotide phosphate - reduced + nad c Nicotinamide adenine dinucleotide => nadh c Nicotinamide adenine dinucleotide - reduced + nadp c Nicotinamide adenine dinucleotide phosphate  (cytosol)
   Genes: WP_004087874

391. 3pg c+nad c→3php c+h c+nadh c, EC 1.1.1.95
   nad c Nicotinamide adenine dinucleotide + 3pg c 3-Phospho-D-glycerate => h c H+ + nadh c Nicotinamide adenine dinucleotide - reduced + 3php c 3-Phosphohydroxypyruvate  (cytosol)
   Genes: WP_004088326

392. nad c+actn R c→h c+nadh c+diact c, EC 1.1.1.303
   actn R c R Acetoin C4H8O2 + nad c Nicotinamide adenine dinucleotide => diact_c_Diacetyl C4H6O2 + h c H+ + nadh c Nicotinamide adenine dinucleotide - reduced  (cytosol)
   Genes: WP_012382419 or WP_004083473 or WP_004089628 or WP_004089106

393. glc D c+nad c→h c+nadh c+g15lac c, EC 1.1.1.118, 1.1.1.121
   nad c Nicotinamide adenine dinucleotide + glc D c D-Glucose => h c H+ + nadh c Nicotinamide adenine dinucleotide - reduced + g15lac c D Glucono 1 5 lactone C6H10O6  (cytosol)
   Genes: WP_012382419 or WP_004083473 or WP_004089628 or WP_004089106 or WP_004085289

394. h2o c+2.0nad c+udpg c→3.0h c+2.0nadh c+udpglcur c, EC 1.1.1.22
   2 nad c Nicotinamide adenine dinucleotide + udpg c UDPglucose + h2o c H2O H2O => 3 h c H+ + 2 nadh c Nicotinamide adenine dinucleotide - reduced + udpglcur c UDP-D-glucuronate  (cytosol)
   Genes: WP_004090155 or WP_004087335

395. dxyl5p c+nad c+phthr c→co2 c+h c+2.0h2o c+nadh c+pdx5p c+pi c
   phthr c O-Phospho-4-hydroxy-L-threonine + nad c Nicotinamide adenine dinucleotide + dxyl5p c 1-deoxy-D-xylulose 5-phosphate => pi c Phosphate + h c H+ + nadh c Nicotinamide adenine dinucleotide - reduced + co2 c CO2 CO2 + pdx5p c Pyridoxine 5'-phosphate + 2 h2o c H2O H2O  (cytosol)

396. atp c+cys L c+trnacys c→amp c+cystrna c+ppi c, EC 6.1.1.15, 6.1.1.16
   trnacys c TRNA(Cys) + atp c ATP C10H12N5O13P3 + cys L c L-Cysteine => amp c AMP C10H12N5O7P + cystrna c L-Cysteinyl-tRNA(Cys) + ppi c Diphosphate  (cytosol)
   Genes: WP_004087897

397. cys L c+h2o c→h2s c+nh4 c+pyr c, EC 4.4.1.8, 4.4.1.1, 4.4.1.28
   cys L c L-Cysteine + h2o c H2O H2O => pyr c Pyruvate + h2s c Hydrogen sulfide + nh4 c Ammonium  (cytosol)
   Genes: WP_004088196

398. h2s c+suchms c⇌hcys L c+succ c, EC 2.5.1.48
   suchms c O-Succinyl-L-homoserine + h2s c Hydrogen sulfide <=> hcys L c L-Homocysteine + succ c Succinate  (cytosol)
   Genes: WP_004088196

399. amet c+hcys L c→ahcys c+h c+met L c, EC 2.1.1.10
   hcys L c L-Homocysteine + amet c S-Adenosyl-L-methionine => ahcys c S-Adenosyl-L-homocysteine + h c H+ + met L c L-Methionine  (cytosol)
   Genes: WP_012382751

400. hcys L c+ser L c→cyst L c+h2o c, EC 4.2.1.22
   hcys L c L-Homocysteine + ser L c L-Serine => cyst L c L-Cystathionine + h2o c H2O H2O  (cytosol)
   Genes: WP_004088693 or WP_004088146

401. acser c+h2s c→ac c+cys L c+h c, EC 2.5.1.65, 2.5.1.47
   acser c O-Acetyl-L-serine + h2s c Hydrogen sulfide => ac c Acetate + h c H+ + cys L c L-Cysteine  (cytosol)
   Genes: WP_011097499 or WP_004088146

402. 4ppan c+ctp c+cys L c→4ppcys c+cmp c+h c+ppi c, EC 6.3.2.5
   4ppan c D-4'-Phosphopantothenate + ctp c CTP C9H12N3O14P3 + cys L c L-Cysteine => h c H+ + cmp c CMP C9H12N3O8P + ppi c Diphosphate + 4ppcys c N-((R)-4-Phosphopantothenoyl)-L-cysteine  (cytosol)
   Genes: WP_011097509

403. 4ppan c+ctp c+cys L c→4ppcys c+cdp c+h c+pi c, EC 6.3.2.5
   4ppan c D-4'-Phosphopantothenate + ctp c CTP C9H12N3O14P3 + cys L c L-Cysteine => pi c Phosphate + h c H+ + cdp c CDP C9H12N3O11P2 + 4ppcys c N-((R)-4-Phosphopantothenoyl)-L-cysteine  (cytosol)
   Genes: WP_011097509

404. metsox S L c+trdrd c→h2o c+met L c+trdox c, EC 1.8.4.13, 1.8.4.14
   trdrd c Reduced thioredoxin + metsox S L c L-Methionine Sulfoxide => met L c L-Methionine + trdox c Oxidized thioredoxin + h2o c H2O H2O  (cytosol)

405. paps c+trdrd c→2.0h c+pap c+so3 c+trdox c, EC 1.8.4.8
   paps c 3'-Phosphoadenylyl sulfate + trdrd c Reduced thioredoxin => 2 h c H+ + pap c Adenosine 3',5'-bisphosphate + trdox c Oxidized thioredoxin + so3 c Sulfite  (cytosol)
   Genes: WP_004089016

406. metsox R L c+trdrd c→h2o c+met L c+trdox c, EC 1.8.4.14
   metsox R L c L-methionine-R-sulfoxide + trdrd c Reduced thioredoxin => met L c L-Methionine + trdox c Oxidized thioredoxin + h2o c H2O H2O  (cytosol)

407. 2pg c⇌h2o c+pep c, EC 4.2.1.11
   2pg c D-Glycerate 2-phosphate <=> pep c Phosphoenolpyruvate + h2o c H2O H2O  (cytosol)
   Genes: WP_004090561

408. pep c+uacgam c→pi c+uaccg c, EC 2.5.1.7
   uacgam c UDP-N-acetyl-D-glucosamine + pep c Phosphoenolpyruvate => pi c Phosphate + uaccg c UDP-N-acetyl-3-O-(1-carboxyvinyl)-D-glucosamine  (cytosol)
   Genes: WP_004089202

409. ara5p c+h2o c+pep c→kdo8p c+pi c, EC 2.5.1.55
   ara5p c D-Arabinose 5-phosphate + pep c Phosphoenolpyruvate + h2o c H2O H2O => pi c Phosphate + kdo8p c 3-Deoxy-D-manno-octulosonate 8-phosphate  (cytosol)
   Genes: WP_004084011

410. h2o c+kdo8p c→kdo c+pi c, EC 3.1.3.45
   kdo8p c 3-Deoxy-D-manno-octulosonate 8-phosphate + h2o c H2O H2O => pi c Phosphate + kdo c 3-Deoxy-D-manno-2-octulosonate  (cytosol)
   Genes: WP_004089213

411. e4p c+h2o c+pep c→2dda7p c+pi c, EC 2.5.1.54
   pep c Phosphoenolpyruvate + h2o c H2O H2O + e4p c D-Erythrose 4-phosphate => pi c Phosphate + 2dda7p c 2-Dehydro-3-deoxy-D-arabino-heptonate 7-phosphate  (cytosol)
   Genes: WP_004087849

412. 2dda7p c→3dhq c+pi c, EC 4.2.3.4
   2dda7p c 2-Dehydro-3-deoxy-D-arabino-heptonate 7-phosphate => pi c Phosphate + 3dhq c 3-Dehydroquinate  (cytosol)
   Genes: WP_011097704

413. ckdo c+kdolipid4 c→cmp c+h c+kdo2lipid4 c, EC 2.4.99.13
   kdolipid4 c KDO-lipid IV(A) + ckdo c CMP-3-deoxy-D-manno-octulosonate => h c H+ + cmp c CMP C9H12N3O8P + kdo2lipid4 c KDO(2)-lipid IV(A)  (cytosol)
   Genes: WP_011097494

414. hdeACP c+kdo2lipid4 c→ACP c+kdo2lipid4p c
   hdeACP c Cis-hexadec-9-enoyl-[acyl-carrier protein] (n-C16:1) + kdo2lipid4 c KDO(2)-lipid IV(A) => ACP c Acyl carrier protein + kdo2lipid4p c KDO(2)-lipid IV(A) with palmitoleoyl  (cytosol)
   Genes: WP_004090638 or WP_004087650

415. kdo2lipid4p c+myrsACP c→ACP c+lipa cold c
   myrsACP c Myristoyl-ACP (n-C14:0ACP) + kdo2lipid4p c KDO(2)-lipid IV(A) with palmitoleoyl => ACP c Acyl carrier protein + lipa cold c Cold adapted KDO(2)-lipid (A)  (cytosol)
   Genes: WP_004087650

416. ddcaACP c+kdo2lipid4 c→ACP c+kdo2lipid4L c, EC 2.3.1.241
   kdo2lipid4 c KDO(2)-lipid IV(A) + ddcaACP c Dodecanoyl-ACP (n-C12:0ACP) => ACP c Acyl carrier protein + kdo2lipid4L c KDO(2)-lipid IV(A) with laurate  (cytosol)
   Genes: WP_004087650

417. kdo2lipid4L c+myrsACP c→ACP c+lipa c, EC 2.3.1.243
   kdo2lipid4L c KDO(2)-lipid IV(A) with laurate + myrsACP c Myristoyl-ACP (n-C14:0ACP) => lipa c KDO(2)-lipid (A) + ACP c Acyl carrier protein  (cytosol)
   Genes: WP_004087650

418. ctp c+h2o c→cmp c+h c+ppi c, EC 3.6.1.8, 3.6.1.9, 3.6.1.65
   ctp c CTP C9H12N3O14P3 + h2o c H2O H2O => h c H+ + cmp c CMP C9H12N3O8P + ppi c Diphosphate  (cytosol)
   Genes: WP_011097520

419. atp c+his L c+trnahis c→amp c+histrna c+ppi c, EC 6.1.1.21
   his L c L-Histidine + trnahis c TRNA(His) + atp c ATP C10H12N5O13P3 => amp c AMP C10H12N5O7P + ppi c Diphosphate + histrna c L-Histidyl-tRNA(His)  (cytosol)
   Genes: WP_011098026

420. chor c→pphn c, EC 5.4.99.5
   chor c Chorismate => pphn c Prephenate  (cytosol)
   Genes: WP_004091077

421. chor c+gln L c→anth c+glu L c+h c+pyr c, EC 4.1.3.27
   chor c Chorismate + gln L c L-Glutamine => anth c Anthranilate + h c H+ + glu L c L-Glutamate + pyr c Pyruvate  (cytosol)

422. anth c+prpp c→ppi c+pran c, EC 2.4.2.18
   anth c Anthranilate + prpp c 5-Phospho-alpha-D-ribose 1-diphosphate => pran c N-(5-Phospho-D-ribosyl)anthranilate + ppi c Diphosphate  (cytosol)
   Genes: WP_004572976

423. h2o c+ump c→pi c+uri c, EC 3.1.3.5
   h2o c H2O H2O + ump c UMP C9H11N2O9P => pi c Phosphate + uri c Uridine  (cytosol)
   Genes: WP_004084374

424. atp c+gln L c+h2o c+utp c→adp c+ctp c+glu L c+2.0h c+pi c, EC 6.3.4.2
   utp c UTP C9H11N2O15P3 + atp c ATP C10H12N5O13P3 + h2o c H2O H2O + gln L c L-Glutamine => pi c Phosphate + adp c ADP C10H12N5O10P2 + 2 h c H+ + glu L c L-Glutamate + ctp c CTP C9H12N3O14P3  (cytosol)
   Genes: WP_004090560

425. fe2 c+scl c→3.0h c+sheme c, EC 4.99.1.4
   scl c Sirohydrochlorin + fe2 c Fe2+ mitochondria => sheme c Siroheme C42H36FeN4O16 + 3 h c H+  (cytosol)
   Genes: WP_004088148

426. h2o c+xmp c→pi c+xtsn c, EC 3.1.3.5
   h2o c H2O H2O + xmp c Xanthosine 5'-phosphate => pi c Phosphate + xtsn c Xanthosine  (cytosol)
   Genes: WP_004084374

427. atp c+gln L c+h2o c+xmp c→amp c+glu L c+gmp c+2.0h c+ppi c, EC 6.3.5.2
   atp c ATP C10H12N5O13P3 + h2o c H2O H2O + xmp c Xanthosine 5'-phosphate + gln L c L-Glutamine => amp c AMP C10H12N5O7P + 2 h c H+ + gmp c GMP C10H12N5O8P + glu L c L-Glutamate + ppi c Diphosphate  (cytosol)
   Genes: WP_004088421

428. gmp c+h2o c→gsn c+pi c, EC 3.1.3.5
   gmp c GMP C10H12N5O8P + h2o c H2O H2O => pi c Phosphate + gsn c Guanosine  (cytosol)
   Genes: WP_004084374

429. atp c+gmp c⇌adp c+gdp c, EC 2.7.4.8
   gmp c GMP C10H12N5O8P + atp c ATP C10H12N5O13P3 <=> adp c ADP C10H12N5O10P2 + gdp c GDP C10H12N5O11P2  (cytosol)
   Genes: WP_004089000

430. datp c+gmp c⇌dadp c+gdp c, EC 2.7.4.8
   gmp c GMP C10H12N5O8P + datp c DATP C10H12N5O12P3 <=> gdp c GDP C10H12N5O11P2 + dadp c DADP C10H12N5O9P2  (cytosol)
   Genes: WP_004089000

431. atp c+dadp c⇌adp c+datp c, EC 2.7.4.6
   dadp c DADP C10H12N5O9P2 + atp c ATP C10H12N5O13P3 <=> adp c ADP C10H12N5O10P2 + datp c DATP C10H12N5O12P3  (cytosol)
   Genes: WP_004083578 or WP_004087997

432. datp c+h2o c→damp c+h c+ppi c, EC 3.6.1.9, 3.6.1.19
   datp c DATP C10H12N5O12P3 + h2o c H2O H2O => h c H+ + ppi c Diphosphate + damp c DAMP C10H12N5O6P  (cytosol)
   Genes: WP_011097520

433. atp c+damp c⇌adp c+dadp c, EC 2.7.4.3, 2.7.4.11, 2.7.4.13
   damp c DAMP C10H12N5O6P + atp c ATP C10H12N5O13P3 <=> adp c ADP C10H12N5O10P2 + dadp c DADP C10H12N5O9P2  (cytosol)
   Genes: WP_004087997

434. damp c+h2o c→dad 2 c+pi c, EC 3.1.3.5, 3.1.3.89
   damp c DAMP C10H12N5O6P + h2o c H2O H2O => pi c Phosphate + dad 2 c Deoxyadenosine  (cytosol)
   Genes: WP_004084374

435. h2o c+phthr c→4hthr c+pi c, EC 4.2.3.1
   phthr c O-Phospho-4-hydroxy-L-threonine + h2o c H2O H2O => 4hthr c 4-Hydroxy-L-threonine + pi c Phosphate  (cytosol)
   Genes: WP_011098027

436. glyc3p c+mqn7 c⇌dhap c+mql7 c
   mqn7_c_Menaquinone 7 C46H64O2 + glyc3p c Glycerol 3-phosphate <=> mql7_c_Menaquinol 7 C46H66O2 + dhap c Dihydroxyacetone phosphate  (cytosol)
   Genes: WP_004088278

437. nadph c+2.0no c+2.0o2 c→h c+nadp c+2.0no3 c, EC 1.14.12.17
   nadph c Nicotinamide adenine dinucleotide phosphate - reduced + 2 no c Nitric oxide + 2 o2 c O2 O2 => h c H+ + nadp c Nicotinamide adenine dinucleotide phosphate + 2 no3 c Nitrate  (cytosol)
   Genes: WP_004087135

438. nadph c+fol c→dhf c+nadp c, EC 1.5.1.3
   nadph c Nicotinamide adenine dinucleotide phosphate - reduced + fol c Folate => nadp c Nicotinamide adenine dinucleotide phosphate + dhf c 7,8-Dihydrofolate  (cytosol)
   Genes: WP_004091064

439. atp c+skm c→adp c+h c+skm5p c, EC 2.7.1.71
   skm c Shikimate + atp c ATP C10H12N5O13P3 => adp c ADP C10H12N5O10P2 + h c H+ + skm5p c Shikimate 5-phosphate  (cytosol)
   Genes: WP_004090625

440. cdpdtdecg c+glyc3p c→cmp c+h c+pgp140 c
   cdpdtdecg c CDP-1,2-ditetradecanoylglycerol + glyc3p c Glycerol 3-phosphate => h c H+ + cmp c CMP C9H12N3O8P + pgp140 c Phosphatidylglycerophosphate (ditetradecanoyl, n-C14:0)  (cytosol)
   Genes: WP_004089556

441. cdpdodec11eg c+glyc3p c→cmp c+h c+pgp181 c, EC 2.7.8.5
   glyc3p c Glycerol 3-phosphate + cdpdodec11eg c CDP-1,2-dioctadec-11-enoylglycerol => pgp181 c Phosphatidylglycerophosphate (dioctadec-11-enoyl, n-C18:1) + h c H+ + cmp c CMP C9H12N3O8P  (cytosol)
   Genes: WP_004089556

442. glyc3p c+octeACP c→1odec11eg3p c+ACP c, EC 2.3.1.15
   glyc3p c Glycerol 3-phosphate + octeACP c Cis-octadec-11-enoyl-[acyl-carrier protein] (n-C18:1) => ACP c Acyl carrier protein + 1odec11eg3p c 1-octadec-11-enoyl-sn-glycerol 3-phosphate  (cytosol)
   Genes: WP_004089351

443. cdpdddecg c+glyc3p c→cmp c+h c+pgp120 c, EC 2.7.8.5
   glyc3p c Glycerol 3-phosphate + cdpdddecg c CDP-1,2-didodecanoylglycerol => h c H+ + cmp c CMP C9H12N3O8P + pgp120 c Phosphatidylglycerophosphate (didodecanoyl, n-C12:0)  (cytosol)
   Genes: WP_004089556

444. glyc3p c+tdeACP c→1tdec7eg3p c+ACP c, EC 2.3.1.15
   tdeACP c Cis-tetradec-7-enoyl-[acyl-carrier protein] (n-C14:1) + glyc3p c Glycerol 3-phosphate => 1tdec7eg3p c 1-tetradec-7-enoyl-sn-glycerol 3-phosphate + ACP c Acyl carrier protein  (cytosol)
   Genes: WP_004089351

445. cdpdhdec9eg c+glyc3p c→cmp c+h c+pgp161 c, EC 2.7.8.5
   cdpdhdec9eg c CDP-1,2-dihexadec-9-enoylglycerol + glyc3p c Glycerol 3-phosphate => h c H+ + cmp c CMP C9H12N3O8P + pgp161 c Phosphatidylglycerophosphate (dihexadec-9-enoyl, n-C16:1)  (cytosol)
   Genes: WP_004089556

446. glyc3p c+myrsACP c→1tdecg3p c+ACP c, EC 2.3.1.15
   glyc3p c Glycerol 3-phosphate + myrsACP c Myristoyl-ACP (n-C14:0ACP) => ACP c Acyl carrier protein + 1tdecg3p c 1-tetradecanoyl-sn-glycerol 3-phosphate  (cytosol)
   Genes: WP_004089351

447. cdpdtdec7eg c+glyc3p c→cmp c+h c+pgp141 c
   glyc3p c Glycerol 3-phosphate + cdpdtdec7eg c CDP-1,2-ditetradec-7-enoylglycerol => h c H+ + cmp c CMP C9H12N3O8P + pgp141 c Phosphatidylglycerophosphate (ditetradec-7-enoyl, n-C14:1)  (cytosol)
   Genes: WP_004089556

448. glyc3p c+palmACP c→1hdecg3p c+ACP c, EC 2.3.1.15
   glyc3p c Glycerol 3-phosphate + palmACP c Palmitoyl-ACP (n-C16:0ACP) => 1hdecg3p c 1-hexadecanoyl-sn-glycerol 3-phosphate + ACP c Acyl carrier protein  (cytosol)
   Genes: WP_004089351

449. glyc3p c+0.01cdpdag BS c→cmp c+h c+0.01pglyp BS c
   glyc3p c Glycerol 3-phosphate + 0.01 cdpdag BS c CDPdiacylglycerol B subtilis C4336H7772N300O1500P200 => h c H+ + cmp c CMP C9H12N3O8P + 0.01 pglyp BS c Phosphatidylglycerophosphate B subtilis C3736H7172O1300P200  (cytosol)
   Genes: WP_004089556

450. cdpdodecg c+glyc3p c→cmp c+h c+pgp180 c, EC 2.7.8.5
   glyc3p c Glycerol 3-phosphate + cdpdodecg c CDP-1,2-dioctadecanoylglycerol => h c H+ + cmp c CMP C9H12N3O8P + pgp180 c Phosphatidylglycerophosphate (dioctadecanoyl, n-C18:0)  (cytosol)
   Genes: WP_004089556

451. atp c+pro L c+trnapro c→amp c+ppi c+protrna c, EC 6.1.1.15
   trnapro c TRNA(Pro) + pro L c L-Proline + atp c ATP C10H12N5O13P3 => amp c AMP C10H12N5O7P + protrna c L-Prolyl-tRNA(Pro) + ppi c Diphosphate  (cytosol)
   Genes: WP_011098191

452. suchms c+ch4s c→h c+met L c+succ c, EC 4.2.99.9
   suchms c O-Succinyl-L-homoserine + ch4s c Methanethiol CH4S => h c H+ + met L c L-Methionine + succ c Succinate  (cytosol)
   Genes: WP_004088196

453. e4p c+xu5p D c⇌f6p c+g3p c, EC 2.2.1.1
   xu5p D c D-Xylulose 5-phosphate + e4p c D-Erythrose 4-phosphate <=> g3p c Glyceraldehyde 3-phosphate + f6p c D-Fructose 6-phosphate  (cytosol)
   Genes: WP_004572864

454. g6p c⇌f6p c, EC 5.3.1.9
   g6p c D-Glucose 6-phosphate <=> f6p c D-Fructose 6-phosphate  (cytosol)
   Genes: WP_004572957

455. allul6p c⇌f6p c
   allul6p c Allulose 6-phosphate <=> f6p c D-Fructose 6-phosphate  (cytosol)
   Genes: WP_004572980

456. indole c+ser L c→h2o c+trp L c, EC 4.2.1.122, 4.2.1.20
   indole c Indole + ser L c L-Serine => trp L c L-Tryptophan + h2o c H2O H2O  (cytosol)

457. 3ig3p c+ser L c→g3p c+h2o c+trp L c, EC 4.2.1.20
   ser L c L-Serine + 3ig3p c C'-(3-Indolyl)-glycerol 3-phosphate => g3p c Glyceraldehyde 3-phosphate + trp L c L-Tryptophan + h2o c H2O H2O  (cytosol)

458. LalaDgluMdap c+atp c+uamr c→adp c+h c+pi c+ugmd c
   uamr c UDP-N-acetylmuramate + LalaDgluMdap c L-alanine-D-glutamate-meso-2,6-diaminoheptanedioate + atp c ATP C10H12N5O13P3 => pi c Phosphate + adp c ADP C10H12N5O10P2 + h c H+ + ugmd c UDP-N-acetylmuramoyl-L-alanyl-D-gamma-glutamyl-meso-2,6-diaminopimelate  (cytosol)
   Genes: WP_004090503 or WP_004087995

459. LalaDgluMdapDala c+atp c+uamr c→adp c+h c+pi c+um4p c
   uamr c UDP-N-acetylmuramate + LalaDgluMdapDala c L-alanine-D-glutamate-meso-2,6-diaminoheptanedioate-D-alanine + atp c ATP C10H12N5O13P3 => pi c Phosphate + adp c ADP C10H12N5O10P2 + h c H+ + um4p c UDP-N-acetylmuramoyl-L-alanyl-D-gamma-glutamyl-meso-2,6-diaminopimelate-D-alanine  (cytosol)
   Genes: WP_004090503 or WP_004087995

460. frdp c+5.0ipdp c→octdp c+5.0ppi c, EC 2.5.1.90
   frdp c Farnesyl diphosphate + 5 ipdp c Isopentenyl diphosphate => 5 ppi c Diphosphate + octdp c All-trans-Octaprenyl diphosphate  (cytosol)
   Genes: WP_004083792

461. 4hbz c+octdp c→3ophb c+ppi c, EC 2.5.1.39
   4hbz c 4-Hydroxybenzoate + octdp c All-trans-Octaprenyl diphosphate => ppi c Diphosphate + 3ophb c 3-Octaprenyl-4-hydroxybenzoate  (cytosol)
   Genes: WP_004087154

462. 7.0ipdp c+tcggrpp c→7.0ppi c+dtpcudcpp c
   7 ipdp c Isopentenyl diphosphate + tcggrpp c Trans trans cis Geranylgeranyl pyrophosphate C20H33O7P2 => 7 ppi c Diphosphate + dtpcudcpp c Di trans poly cis Undecaprenyl diphosphate C55H89O7P2  (cytosol)
   Genes: WP_011097592

463. h2o c+succoa c+thdp c→coa c+sl2a6o c, EC 2.3.1.117
   thdp c 2,3,4,5-Tetrahydrodipicolinate + succoa c Succinyl-CoA + h2o c H2O H2O => sl2a6o c N-Succinyl-2-L-amino-6-oxoheptanedioate + coa c Coenzyme A  (cytosol)
   Genes: WP_004087631

464. accoa c+h2o c+oaa c→cit c+coa c+h c, EC 2.3.3.3, 2.3.3.1, 2.3.3.16
   accoa c Acetyl-CoA + oaa c Oxaloacetate + h2o c H2O H2O => h c H+ + cit c Citrate + coa c Coenzyme A  (cytosol)
   Genes: WP_004087864

465. cit c⇌acon C c+h2o c, EC 4.2.1.3
   cit c Citrate <=> acon C c Cis-Aconitate + h2o c H2O H2O  (cytosol)
   Genes: WP_011097554 or WP_011097556

466. acon C c+h2o c⇌icit c, EC 4.2.1.3
   acon C c Cis-Aconitate + h2o c H2O H2O <=> icit c Isocitrate  (cytosol)
   Genes: WP_011097554 or WP_011097556

467. cit c⇌icit c, EC 4.2.1.3
   cit c Citrate <=> icit c Isocitrate  (cytosol)
   Genes: WP_011097554

468. accoa c+atp c+hco3 c→adp c+h c+malcoa c+pi c, EC 6.4.1.2
   accoa c Acetyl-CoA + atp c ATP C10H12N5O13P3 + hco3 c Bicarbonate => pi c Phosphate + adp c ADP C10H12N5O10P2 + h c H+ + malcoa c Malonyl CoA C24H33N7O19P3S  (cytosol)

469. amet c+dtbt c+s c→btn c+dad 5 c+h c+met L c, EC 2.8.1.6
   dtbt c Dethiobiotin + amet c S-Adenosyl-L-methionine + s c Sulfur => h c H+ + btn c Biotin + met L c L-Methionine + dad 5 c 5'-Deoxyadenosine  (cytosol)
   Genes: WP_004087148

470. 2.0amet c+uppg3 c→2.0ahcys c+dscl c+h c, EC 2.1.1.107
   uppg3 c Uroporphyrinogen III + 2 amet c S-Adenosyl-L-methionine => 2 ahcys c S-Adenosyl-L-homocysteine + h c H+ + dscl c Dihydrosirohydrochlorin  (cytosol)
   Genes: WP_004088148

471. 2dmmq8 c+amet c→ahcys c+h c+mqn8 c
   2dmmq8 c 2-Demethylmenaquinone 8 + amet c S-Adenosyl-L-methionine => ahcys c S-Adenosyl-L-homocysteine + h c H+ + mqn8 c Menaquinone 8  (cytosol)
   Genes: WP_004089034

472. dhor S c+mqn8 c→mql8 c+orot c
   mqn8 c Menaquinone 8 + dhor S c (S)-Dihydroorotate => mql8 c Menaquinol 8 + orot c Orotate C5H3N2O4  (cytosol)
   Genes: WP_004090333

473. asp L c+mqn8 c→h c+iasp c+mql8 c
   mqn8 c Menaquinone 8 + asp L c L-Aspartate => mql8 c Menaquinol 8 + h c H+ + iasp c Iminoaspartate  (cytosol)
   Genes: WP_004089284 or WP_004572875

474. mal L c+mqn8 c→mql8 c+oaa c
   mqn8 c Menaquinone 8 + mal L c L-Malate => mql8 c Menaquinol 8 + oaa c Oxaloacetate  (cytosol)
   Genes: WP_004089665

475. 2omhmbl c+amet c→ahcys c+h c+q8h2 c, EC 2.1.1.64
   2omhmbl c 2-Octaprenyl-3-methyl-5-hydroxy-6-methoxy-1,4-benzoquinol + amet c S-Adenosyl-L-methionine => ahcys c S-Adenosyl-L-homocysteine + h c H+ + q8h2 c Ubiquinol-8  (cytosol)
   Genes: WP_004088501

476. 2ohph c+amet c→2omph c+ahcys c+h c, EC 2.1.1.222
   2ohph c 2-Octaprenyl-6-hydroxyphenol + amet c S-Adenosyl-L-methionine => ahcys c S-Adenosyl-L-homocysteine + h c H+ + 2omph c 2-Octaprenyl-6-methoxyphenol  (cytosol)
   Genes: WP_004088501

477. 2omph c+0.5o2 c→2ombzl c
   2omph c 2-Octaprenyl-6-methoxyphenol + 0.5 o2 c O2 O2 => 2ombzl c 2-Octaprenyl-6-methoxy-1,4-benzoquinol  (cytosol)
   Genes: WP_004088156 or WP_004088154

478. 2ombzl c+amet c→2ommbl c+ahcys c+h c, EC 2.1.1.201
   2ombzl c 2-Octaprenyl-6-methoxy-1,4-benzoquinol + amet c S-Adenosyl-L-methionine => ahcys c S-Adenosyl-L-homocysteine + h c H+ + 2ommbl c 2-Octaprenyl-3-methyl-6-methoxy- 1,4-benzoquinol  (cytosol)
   Genes: WP_004089034

479. 2ommbl c+0.5o2 c→2omhmbl c
   2ommbl c 2-Octaprenyl-3-methyl-6-methoxy- 1,4-benzoquinol + 0.5 o2 c O2 O2 => 2omhmbl c 2-Octaprenyl-3-methyl-5-hydroxy-6-methoxy-1,4-benzoquinol  (cytosol)
   Genes: WP_004088156 or WP_004088154

480. 2dmmql8 c+amet c→ahcys c+h c+mql8 c, EC 2.1.1.163
   2dmmql8 c 2-Demethylmenaquinol 8 + amet c S-Adenosyl-L-methionine => ahcys c S-Adenosyl-L-homocysteine + mql8 c Menaquinol 8 + h c H+  (cytosol)
   Genes: WP_004089034

481. ametam c+ptrc c→5mta c+h c+spmd c, EC 2.5.1.16
   ametam c S-Adenosylmethioninamine + ptrc c Putrescine => h c H+ + spmd c Spermidine + 5mta c 5-Methylthioadenosine  (cytosol)
   Genes: WP_004087589

482. 3hmrsACP c→h2o c+tmrs2eACP c, EC 2.3.1.86, 2.3.1.85, 4.2.1.59, 4.2.1.61
   3hmrsACP c (R)-3-Hydroxytetradecanoyl-[acyl-carrier protein] => h2o c H2O H2O + tmrs2eACP c Trans-Tetradec-2-enoyl-[acyl-carrier protein]  (cytosol)
   Genes: WP_004088753 or WP_004089335

483. uacgam c+uaAgla c→h c+udp c+uaaAgla c, EC 2.4.1.227
   uacgam c UDP-N-acetyl-D-glucosamine + uaAgla c Undecaprenyl-diphospho-N-acetylmuramoyl-L-alanyl-D-glutamyl-L-lysyl-D-alanyl-D-alanine => h c H+ + uaaAgla c Undecaprenyl-diphospho-N-acetylmuramoyl-(N-acetylglucosamine)-L-alanyl-D-glutamyl-L-lysyl-D-alanyl-D-alanine + udp c UDP C9H11N2O12P2  (cytosol)
   Genes: WP_012382750

484. uacgam c⇌uacgala c, EC 5.1.3.2, 5.1.3.7
   uacgam c UDP-N-acetyl-D-glucosamine <=> uacgala_c_UDP N acetyl D galactosamine C17H25N3O17P2  (cytosol)
   Genes: WP_011097543 or WP_004088689 or WP_004088268

485. h2o c+u3aga c→ac c+u3hga c, EC 3.5.1.108
   u3aga c UDP-3-O-(3-hydroxytetradecanoyl)-N-acetylglucosamine + h2o c H2O H2O => ac c Acetate + u3hga c UDP-3-O-(3-hydroxytetradecanoyl)-D-glucosamine  (cytosol)
   Genes: WP_004090515

486. air c+atp c+co2 c+h2o c→5aizc c+adp c+2.0h c+pi c
   co2 c CO2 CO2 + air c 5-amino-1-(5-phospho-D-ribosyl)imidazole + atp c ATP C10H12N5O13P3 + h2o c H2O H2O => pi c Phosphate + adp c ADP C10H12N5O10P2 + 2 h c H+ + 5aizc c 5-amino-1-(5-phospho-D-ribosyl)imidazole-4-carboxylate  (cytosol)

487. air c+atp c+hco3 c→5caiz c+adp c+h c+pi c, EC 6.3.4.18
   air c 5-amino-1-(5-phospho-D-ribosyl)imidazole + atp c ATP C10H12N5O13P3 + hco3 c Bicarbonate => pi c Phosphate + adp c ADP C10H12N5O10P2 + h c H+ + 5caiz c 5-phosphoribosyl-5-carboxyaminoimidazole  (cytosol)
   Genes: WP_004087416

488. asp L c+fum c→h c+iasp c+succ c
   fum c Fumarate + asp L c L-Aspartate => h c H+ + succ c Succinate + iasp c Iminoaspartate  (cytosol)
   Genes: WP_004089284 or WP_004572875

489. fum c+h2o c⇌mal L c, EC 4.2.1.2
   fum c Fumarate + h2o c H2O H2O <=> mal L c L-Malate  (cytosol)
   Genes: WP_011097773 or WP_011097863

490. mal L c+q8 c→oaa c+q8h2 c
   mal L c L-Malate + q8 c Ubiquinone-8 => oaa c Oxaloacetate + q8h2 c Ubiquinol-8  (cytosol)
   Genes: WP_004089665

491. gln L c+h2o c+prpp c→glu L c+ppi c+pram c, EC 2.4.2.14
   prpp c 5-Phospho-alpha-D-ribose 1-diphosphate + h2o c H2O H2O + gln L c L-Glutamine => glu L c L-Glutamate + ppi c Diphosphate + pram c 5-Phospho-beta-D-ribosylamine  (cytosol)
   Genes: WP_004085453

492. atp c+prpp c→ppi c+prbatp c, EC 2.4.2.17
   prpp c 5-Phospho-alpha-D-ribose 1-diphosphate + atp c ATP C10H12N5O13P3 => ppi c Diphosphate + prbatp c 1-(5-Phosphoribosyl)-ATP  (cytosol)
   Genes: WP_011098025

493. h2o c+prbatp c→h c+ppi c+prbamp c, EC 3.6.1.31
   prbatp c 1-(5-Phosphoribosyl)-ATP + h2o c H2O H2O => h c H+ + prbamp c 1-(5-Phosphoribosyl)-AMP + ppi c Diphosphate  (cytosol)
   Genes: WP_004088320

494. h2o c+prbamp c→prfp c, EC 3.5.4.19
   prbamp c 1-(5-Phosphoribosyl)-AMP + h2o c H2O H2O => prfp c 1-(5-Phosphoribosyl)-5-[(5-phosphoribosylamino)methylideneamino]imidazole-4-carboxamide  (cytosol)
   Genes: WP_004088320

495. prfp c⇌prlp c, EC 5.3.1.16
   prfp c 1-(5-Phosphoribosyl)-5-[(5-phosphoribosylamino)methylideneamino]imidazole-4-carboxamide <=> prlp c 5-[(5-phospho-1-deoxyribulos-1-ylamino)methylideneamino]-1-(5-phosphoribosyl)imidazole-4-carboxamide  (cytosol)
   Genes: WP_004088318

496. gln L c+prlp c→aicar c+eig3p c+glu L c+h c
   prlp c 5-[(5-phospho-1-deoxyribulos-1-ylamino)methylideneamino]-1-(5-phosphoribosyl)imidazole-4-carboxamide + gln L c L-Glutamine => aicar c 5-Amino-1-(5-Phospho-D-ribosyl)imidazole-4-carboxamide + h c H+ + glu L c L-Glutamate + eig3p c D-erythro-1-(Imidazol-4-yl)glycerol 3-phosphate  (cytosol)

497. eig3p c→h2o c+imacp c, EC 4.2.1.19
   eig3p c D-erythro-1-(Imidazol-4-yl)glycerol 3-phosphate => imacp c 3-(Imidazol-4-yl)-2-oxopropyl phosphate + h2o c H2O H2O  (cytosol)
   Genes: WP_004088316

498. atp c+leu L c+trnaleu c→amp c+leutrna c+ppi c, EC 6.1.1.4
   leu L c L-Leucine + trnaleu c TRNA(Leu) + atp c ATP C10H12N5O13P3 => amp c AMP C10H12N5O7P + leutrna c L-Leucyl-tRNA(Leu) + ppi c Diphosphate  (cytosol)
   Genes: WP_004088586

499. alaala c+atp c+uAgl c→adp c+pi c+uAgla c, EC 6.3.2.10
   alaala c D-Alanyl-D-alanine + uAgl c UDP-N-acetylmuramoyl-L-alanyl-D-glutamyl-L-lysine + atp c ATP C10H12N5O13P3 => pi c Phosphate + adp c ADP C10H12N5O10P2 + uAgla c UDP-N-acetylmuramoyl-L-alanyl-D-glutamyl-L-lysyl-D-alanyl-D-alanine  (cytosol)
   Genes: WP_004090484

500. udcpp c+uAgla c→ump c+uaAgla c, EC 2.7.8.13
   udcpp c Undecaprenyl phosphate + uAgla c UDP-N-acetylmuramoyl-L-alanyl-D-glutamyl-L-lysyl-D-alanyl-D-alanine => ump c UMP C9H11N2O9P + uaAgla c Undecaprenyl-diphospho-N-acetylmuramoyl-L-alanyl-D-glutamyl-L-lysyl-D-alanyl-D-alanine  (cytosol)
   Genes: WP_004084478

501. udpg c+0.0112dgr LLA c→h c+udp c+0.01m12dg LLA c
   0.01 12dgr LLA c 1 2 diacylglycerol lactis specific + udpg c UDPglucose => h c H+ + udp c UDP C9H11N2O12P2 + 0.01 m12dg LLA c Monoglucosyl 1 2 diacylglycerol  (cytosol)
   Genes: WP_012382750

502. udpg c+0.01m12dg LLA c→h c+udp c+0.01d12dg LLA c
   udpg c UDPglucose + 0.01 m12dg LLA c Monoglucosyl 1 2 diacylglycerol => h c H+ + 0.01 d12dg LLA c Diglucosyl 1 2 diacylglycerol + udp c UDP C9H11N2O12P2  (cytosol)
   Genes: WP_012382750

503. udpg c⇌udpgal c, EC 5.1.3.2
   udpg c UDPglucose <=> udpgal c UDPgalactose  (cytosol)
   Genes: WP_011097543 or WP_004088689 or WP_004088268

504. h2o c+pppi c→h c+pi c+ppi c, EC 3.6.1.25
   pppi c Inorganic triphosphate + h2o c H2O H2O => pi c Phosphate + h c H+ + ppi c Diphosphate  (cytosol)
   Genes: WP_004084374 or WP_014607501

505. atp c+thmmp c→adp c+thmpp c, EC 2.7.4.16
   thmmp c Thiamin monophosphate + atp c ATP C10H12N5O13P3 => adp c ADP C10H12N5O10P2 + thmpp c Thiamine diphosphate  (cytosol)
   Genes: WP_004089682

506. h2o c+thmpp c→h c+pi c+thmmp c, EC 3.6.1.15
   thmpp c Thiamine diphosphate + h2o c H2O H2O => pi c Phosphate + h c H+ + thmmp c Thiamin monophosphate  (cytosol)
   Genes: WP_004083752

507. atp c+phe L c+trnaphe c→amp c+phetrna c+ppi c, EC 6.1.1.20
   trnaphe c TRNA(Phe) + phe L c L-Phenylalanine + atp c ATP C10H12N5O13P3 => amp c AMP C10H12N5O7P + phetrna c L-Phenylalanyl-tRNA(Phe) + ppi c Diphosphate  (cytosol)

508. atp c+gln L c+trnagln c→amp c+glntrna c+ppi c, EC 6.1.1.18
   trnagln c TRNA(Gln) + atp c ATP C10H12N5O13P3 + gln L c L-Glutamine => amp c AMP C10H12N5O7P + ppi c Diphosphate + glntrna c L-Glutaminyl-tRNA(Gln)  (cytosol)
   Genes: WP_011097706

509. 2.0atp c+gln L c+h2o c+hco3 c→2.0adp c+cbp c+glu L c+2.0h c+pi c, EC 6.3.5.5
   2 atp c ATP C10H12N5O13P3 + h2o c H2O H2O + hco3 c Bicarbonate + gln L c L-Glutamine => pi c Phosphate + 2 adp c ADP C10H12N5O10P2 + 2 h c H+ + glu L c L-Glutamate + cbp c Carbamoyl phosphate  (cytosol)
   Genes: WP_004085673 or WP_004089995

510. asp L c+cbp c→cbasp c+h c+pi c, EC 2.1.3.2
   asp L c L-Aspartate + cbp c Carbamoyl phosphate => pi c Phosphate + h c H+ + cbasp c N-Carbamoyl-L-aspartate  (cytosol)
   Genes: WP_038231721

511. asp L c+atp c+gln L c+h2o c→amp c+asn L c+glu L c+h c+ppi c, EC 6.3.5.4
   asp L c L-Aspartate + atp c ATP C10H12N5O13P3 + h2o c H2O H2O + gln L c L-Glutamine => amp c AMP C10H12N5O7P + h c H+ + glu L c L-Glutamate + asn L c L-Asparagine + ppi c Diphosphate  (cytosol)
   Genes: WP_004087620

512. asn L c+atp c+trnaasn c→amp c+asntrna c+ppi c, EC 6.1.1.22
   trnaasn c TRNA Asn C10H17O10PR2 + asn L c L-Asparagine + atp c ATP C10H12N5O13P3 => amp c AMP C10H12N5O7P + asntrna c L-Asparaginyl-tRNA(Asn) + ppi c Diphosphate  (cytosol)
   Genes: WP_004090342

513. 2.0pg140 p⇌clpn140 p+glyc p
   2 pg140 p Phosphatidylglycerol (ditetradecanoyl, n-C14:0) <=> clpn140 p Cardiolipin (tetratetradecanoyl, n-C14:0) + glyc p Glycerol  (periplasm)
   Genes: WP_004090198

514. 2.0pg161 p⇌clpn161 p+glyc p
   2 pg161 p Phosphatidylglycerol (dihexadec-9-enoyl, n-C16:1) <=> glyc p Glycerol + clpn161 p Cardiolipin (tetrahexadec-9-enoyl, n-C16:1)  (periplasm)
   Genes: WP_004090198

515. 2.0pg180 p⇌clpn180 p+glyc p
   2 pg180 p Phosphatidylglycerol (dioctadecanoyl, n-C18:0) <=> clpn180 p Cardiolipin (tetraoctadecanoyl, n-C18:0) + glyc p Glycerol  (periplasm)
   Genes: WP_004090198

516. 2.0pg181 p⇌clpn181 p+glyc p
   2 pg181 p Phosphatidylglycerol (dioctadec-11-enoyl, n-C18:1) <=> clpn181 p Cardiolipin (tetraoctadec-11-enoyl, n-C18:1) + glyc p Glycerol  (periplasm)
   Genes: WP_004090198

517. 2.0pg120 p⇌clpn120 p+glyc p
   2 pg120 p Phosphatidylglycerol (didodecanoyl, n-C12:0) <=> clpn120 p Cardiolipin (tetradodecanoyl, n-C12:0) + glyc p Glycerol  (periplasm)
   Genes: WP_004090198

518. 2.0pg160 p⇌clpn160 p+glyc p
   2 pg160 p Phosphatidylglycerol (dihexadecanoyl, n-C16:0) <=> clpn160 p Cardiolipin (tetrahexadecanoyl, n-C16:0) + glyc p Glycerol  (periplasm)
   Genes: WP_004090198

519. 2.0pg141 p⇌clpn141 p+glyc p
   2 pg141 p Phosphatidylglycerol (ditetradec-7-enoyl, n-C14:1) <=> clpn141 p Cardiolipin (tetratetradec-7-enoyl, n-C14:1) + glyc p Glycerol  (periplasm)
   Genes: WP_004090198

520. gthrd e+h2o e⇌cgly e+glu L e, EC 3.4.19.13
   h2o e H2O H2O + gthrd e Reduced glutathione <=> glu L e L-Glutamate + cgly e Cys Gly C5H10N2O3S  (extracellular space)
   Genes: WP_004087907

521. h2o c+hxcoa c→coa c+h c+hxa c
   hxcoa c Hexanoyl-CoA (n-C6:0CoA) + h2o c H2O H2O => hxa c Hexanoate (n-C6:0) + h c H+ + coa c Coenzyme A  (cytosol)
   Genes: WP_004088074

522. atp c+ser L c+trnasecys c→amp c+ppi c+sertrna sec c, EC 6.1.1.11
   ser L c L-Serine + trnasecys c TRNA(SeCys) + atp c ATP C10H12N5O13P3 => amp c AMP C10H12N5O7P + ppi c Diphosphate + sertrna sec c L-Seryl-tRNA(Sec)  (cytosol)
   Genes: WP_004088264

523. 12dgr141 c+atp c→adp c+h c+pa141 c
   atp c ATP C10H12N5O13P3 + 12dgr141 c 1,2-Diacyl-sn-glycerol (ditetradec-7-enoyl, n-C14:1) => adp c ADP C10H12N5O10P2 + h c H+ + pa141 c 1,2-ditetradec-7-enoyl-sn-glycerol 3-phosphate  (cytosol)
   Genes: WP_004091057

524. acgam6p c+h2o c→ac c+gam6p c, EC 3.5.1.25
   h2o c H2O H2O + acgam6p c N-Acetyl-D-glucosamine 6-phosphate => ac c Acetate + gam6p c D-Glucosamine 6-phosphate  (cytosol)
   Genes: WP_004089084